One subsystem of GCF_900116735.1 (pascalaldo/bigg_models_data), a genome-scale metabolic model of an organism or community that the file does not name: 9 reactions and 8 genes.
The model file names no subsystems; reactions are grouped by the subsystem or pathway that their identifiers have in BiGG, VMH, KEGG or MetaCyc, so a group may be only a fragment of its pathway.

- Acetyl-CoA + H2O + 2,3,4,5-Tetrahydrodipicolinate ⇌ N Acetyl L 2 amino 6 oxopimelate + Coenzyme A in the cytosol. Tetrahydrodipicolinate acetyltransferase (EC 2.3.1.-, 2.3.1.89), encoded by CLOINNGCF_900116735_07730. Rhea 13085, 13086; KEGG R04364; MetaNetX MNXR95864.
- N Acetyl L 2 amino 6 oxopimelate + L-Glutamate → N6 Acetyl LL 2 6 diaminopimelate + 2-Oxoglutarate in the cytosol. Acetyl L L diaminopimelate aminotransferase, no gene assigned. MetaNetX MNXR95903.
- N6 Acetyl LL 2 6 diaminopimelate + H2O ⇌ LL-2,6-Diaminoheptanedioate + Acetate in the cytosol. N6 acetyl LL 2 6 diaminoheptanedioate amidohydrolase, encoded by CLOINNGCF_900116735_07760. MetaNetX MNXR95477.
- L-Glutamate + 3-(Imidazol-4-yl)-2-oxopropyl phosphate ⇌ 2-Oxoglutarate + L-Histidinol phosphate in the cytosol. Histidinol phosphate transaminase (EC 2.6.1.9), encoded by CLOINNGCF_900116735_02350. Rhea 23744, 23745; KEGG R03243; MetaNetX MNXR95852.
- D-Alanyl-D-alanine + H2O → 2 D-Alanine in the extracellular space. D alanyl aminopeptidase (EC 3.4.13.22), encoded by CLOINNGCF_900116735_07455. Rhea 20661, 20662; KEGG R07651; MetaNetX MNXR95675.
- L-Glutamine + 5-[(5-phospho-1-deoxyribulos-1-ylamino)methylideneamino]-1-(5-phosphoribosyl)imidazole-4-carboxamide → 5-Amino-1-(5-Phospho-D-ribosyl)imidazole-4-carboxamide + D-erythro-1-(Imidazol-4-yl)glycerol 3-phosphate + L-Glutamate + H+ in the cytosol. Imidazole glycerol 3 phosphate synthase (EC 2.4.2.-, 4.1.3.-), encoded by CLOINNGCF_900116735_02340. Rhea 24793, 24794; KEGG R04558; MetaNetX MNXR100811.
- D-erythro-1-(Imidazol-4-yl)glycerol 3-phosphate → H2O + 3-(Imidazol-4-yl)-2-oxopropyl phosphate in the cytosol. Imidazoleglycerol phosphate dehydratase (EC 4.2.1.19), encoded by CLOINNGCF_900116735_02355. Rhea 11040, 11041; KEGG R03457; MetaNetX MNXR100813.
- L Methionine S oxide + Reduced thioredoxin → H2O + L-Methionine + Oxidized thioredoxin in the cytosol. L methionine S oxide reductase  trdrd (EC 1.8.4.13, 1.8.4.14), encoded by CLOINNGCF_900116735_05975. KEGG R02025; MetaNetX MNXR101484.
- Carbamoyl phosphate + L Ornithine ⇌ L-Citrulline + H+ + Phosphate in the cytosol. Ornithine carbamoyltransferase (EC 2.1.3.3), encoded by CLOINNGCF_900116735_21355. Rhea 19513, 19514; KEGG R01398; MetaNetX MNXR102137.

Subsystem: Amino acids and related molecules